Riboflavin metabolism in Sulfolobus islandicus (strain REY15A)
Subsystem of Path2Models BMID000000142477, a genome-scale metabolic model of Sulfolobus islandicus (strain REY15A). It holds 10 reactions and 8 genes.
The model assigns no subsystems; reactions are grouped by the KEGG pathway of their KEGG reaction, so a group may be only a fragment of its pathway. Arrows are two-way because the pipeline did not curate directions.

1. CTP:riboflavin 5'-phosphotransferase, EC 2.7.1.161
   H(+) + CDP + flavin mononucleotide ⇌ riboflavin + CTP(3-)  (intracellular)
   Genes: SIRE_RS05740 [SiRe_1134]
   KEGG R08574

2. 6,7-Dimethyl-8-(1-D-ribityl)lumazine:6,7-dimethyl-8-(1-D-ribityl)lumazine 2,3-butanediyltransferase, EC 2.5.1.9
   H(+) + riboflavin + 5-amino-6-(D-ribitylamino)uracil ⇌ H(+) + 2 6,7-dimethyl-8-(1-D-ribityl)lumazine  (intracellular)
   Genes: ribC [SiRe_1598]
   KEGG R00066

3. 5-amino-6-(D-ribitylamino)uracil butanedionetransferase, EC 2.5.1.78, 2.5.1.9
   H(+) + 6,7-dimethyl-8-(1-D-ribityl)lumazine + 2 H2O + phosphate ⇌ H(+) + 1-deoxy-L-glycero-tetrulose 4-phosphate + 5-amino-6-(D-ribitylamino)uracil  (intracellular)
   Genes: ribH [SiRe_1599]
   KEGG R04457

4. D-ribulose 5-phosphate formate-lyase (L-3,4-dihydroxybutan-2-one 4-phosphate-forming), EC 4.1.99.12
   H(+) + 1-deoxy-L-glycero-tetrulose 4-phosphate + formate ⇌ D-ribulose 5-phosphate(2-)  (intracellular)
   Genes: SIRE_RS08100 [SiRe_1597]
   KEGG R07281

5. ATP:riboflavin 5'-phosphotransferase, EC 2.7.1.26
   H(+) + flavin mononucleotide + ADP ⇌ riboflavin + ATP  (intracellular)
   Genes: SIRE_RS05740 [SiRe_1134]
   KEGG R00549

6. 2,5-diamino-6-(5-phospho-D-ribitylamino)pyrimidin-4(3H)-one:NAD+ 1'-oxidoreductase, EC 1.1.1.302
   H(+) + NADH(2-) + 2,5-diamino-4-hydroxy-6-(5-phosphonatoribosylamino)pyrimidine(3-) ⇌ 2,5-diamino-6-(1-D-ribitylamino)pyrimidin-4(3H)-one 5'-phosphate + NAD(+)  (intracellular)
   Genes: SIRE_RS02525 [SiRe_0492]
   KEGG R09375

7. 2,5-diamino-6-(5-phospho-D-ribitylamino)pyrimidin-4(3H)-one:NADP+ 1'-oxidoreductase, EC 1.1.1.302
   H(+) + NADPH + 2,5-diamino-4-hydroxy-6-(5-phosphonatoribosylamino)pyrimidine(3-) ⇌ 2,5-diamino-6-(1-D-ribitylamino)pyrimidin-4(3H)-one 5'-phosphate + NADP(+)  (intracellular)
   Genes: SIRE_RS02525 [SiRe_0492]
   KEGG R09376

8. R09083, EC 1.14.99.40
   5,6-dimethylbenzimidazole + H2O + D-erythrose 4-phosphate(2-) ⇌ FMNH2 + dioxygen  (intracellular)
   Genes: bluB [SiRe_2639]
   KEGG R09083

9. GTP 8,9-hydrolase (phosphate-forming), EC 3.5.4.29
   3 H2O + GTP ⇌ 2 H(+) + 2-amino-5-formylamino-6-(1-D-ribosylamino)pyrimidin-4(3H)-one 5'-phosphate + 2 phosphate  (intracellular)
   Genes: SIRE_RS08115 [SiRe_1600]
   KEGG R07306

10. ATP:FMN adenylyltransferase, EC 2.7.7.2
   H(+) + ATP + flavin mononucleotide ⇌ diphosphate(3-) + FAD  (intracellular)
   Genes: SIRE_RS05745 [SiRe_1135]
   KEGG R00161

Genes: SIRE_RS08100, ribH, ribC, SIRE_RS05740, SIRE_RS02525, bluB, SIRE_RS08115, SIRE_RS05745